One subsystem of 90062.4 (emmamglass/PATHGENN), a genome-scale metabolic model of Leptospira interrogans serovar Icterohaemorrhagiae: 10 reactions and 13 genes.
The model file names no subsystems; reactions are grouped by the subsystem or pathway that their identifiers have in BiGG, VMH, KEGG or MetaCyc, so a group may be only a fragment of its pathway.
Gene identifiers with a prefix, such as cthe:Chro_2389, appear to be sequence matches in KEGG and can belong to other species.

1. Tryptamine:Oxygen Oxidoreductase(Deaminating), EC 1.4.3.22, 1.4.3.4, 1.4.3.6
   H2O + O2 + Tryptamine -> Indoleacetaldehyde + NH3 + H2O2  (cytosol)
   Genes: cthe:Chro_2389 or grs:C7S20_17155

2. Indole-3-acetaldehyde:NAD+ oxidoreductase, EC 1.2.1.3
   H2O + NAD + Indoleacetaldehyde <-> NADH + 2 H+ + Indoleacetate  (cytosol)
   Genes: lic:LIC_12761 or sld:T261_0279

3. Serotonin Oxidase, EC 1.4.3.4
   Serotonin + H2O + O2 -> 5-Hydroxyindoleacetaldehyde + NH3 + H2O2  (cytosol)
   Genes: cthe:Chro_2389 or grs:C7S20_17155

4. 5-Hydroxyindoleacetaldehyde:NAD+ oxidoreductase, EC 1.2.1.3
   H2O + NAD + 5-Hydroxyindoleacetaldehyde <-> 5-Hydroxyindoleacetate + NADH + 2 H+  (cytosol)
   Genes: lic:LIC_12761 or sld:T261_0279

5. 3-Hydroxykynurenamine:Oxygen Oxidoreductase(Deaminating)(Flavin-Containing), EC 1.4.3.4
   3-Hydroxykynurenamine + O2 -> Quinoline-4,8-diol + NH3 + H2O2  (cytosol)
   Genes: cthe:Chro_2389 or grs:C7S20_17155

6. 5-Hydroxykynurenamine:Oxygen Oxidoreductase(Deaminating)(Flavin-Containing), EC 1.4.3.4
   5-Hydroxykynurenamine + O2 -> Quinoline-4,6-diol + NH3 + H2O2  (cytosol)
   Genes: cthe:Chro_2389 or grs:C7S20_17155

7. 2-Amino-3-carboxymuconate semialdehyde carboxy-lyase, EC 4.1.1.45
   2-Amino-3-carboxymuconate semialdehyde + H+ -> 2-Aminomuconate semialdehyde + CO2  (cytosol)
   Genes: bmd:BMD_3577

8. Indole Acetamide Hydrolase, EC 3.5.1.4
   Indole-3-acetamide + H2O -> Indoleacetate + NH3  (cytosol)
   Genes: gsk:KN400_2489 or pbk:Back11_01900 or fbt:D770_25305 or lagg:B0E33_10030 or lic:LIC_12392

9. Hydorogen-peroxide:hydrogen-peroxide oxidoreductase, EC 1.11.1.21, 1.11.1.6
   2 3-Hydroxyanthranilate + 4 O2 -> 2 O2- + Cinnavalininate + 2 H2O2 + 2 H+  (cytosol)
   Genes: lil:LA_1859 or sauo:BV401_39280

10. 2-Oxoadipate Dehydrogenase Complex, EC 1.2.4.2, 1.8.1.4, 2.3.1.61
   2-Oxoadipate + NAD + CoA <-> NADH + CO2 + Glutaryl-CoA  (cytosol)
   Genes: lil:LA_1224

Genes: cthe:Chro_2389, grs:C7S20_17155, bmd:BMD_3577, gsk:KN400_2489, pbk:Back11_01900, fbt:D770_25305, lagg:B0E33_10030, lic:LIC_12392, lil:LA_1859, sauo:BV401_39280, lil:LA_1224, lic:LIC_12761, sld:T261_0279

Subsystem: Tryptophan metabolism